A KEGG organism pathway
Organism: Sulfitobacter sp. TCYB15 (Prokaryotes > Bacteria > Alphaproteobacteria > Sulfitobacter)
Derived from the reference map by orthology, which does not show that the pathway is active here.
Only part of this genome's gene assignments is listed here.

Reactions:
* O-Phospho-4-hydroxy-L-threonine => 2-Amino-3-oxo-4-phosphonooxybutyrate. O-Phospho-4-hydroxy-L-threonine + NAD+ <=> 2-Amino-3-oxo-4-phosphonooxybutyrate + NADH + H+ (R05681, EC 1.1.1.262). Catalysed by 4-hydroxythreonine-4-phosphate dehydrogenase: pdxA (ABM428_09485).
* 2-Amino-3-oxo-4-phosphonooxybutyrate => 3-Amino-2-oxopropyl phosphate. 2-Amino-3-oxo-4-phosphonooxybutyrate <=> 3-Amino-2-oxopropyl phosphate + CO2 (R07406, EC 1.1.1.262). Catalysed by 4-hydroxythreonine-4-phosphate dehydrogenase: pdxA.
* Pyridoxine phosphate => Pyridoxal phosphate. Pyridoxine phosphate + Oxygen <=> Hydrogen peroxide + Pyridoxal phosphate (R00278, EC 1.4.3.5). Catalysed by pyridoxamine 5'-phosphate oxidase: pdxH (ABM428_10480).
* O-Phospho-4-hydroxy-L-threonine => 4-Hydroxy-L-threonine. O-Phospho-4-hydroxy-L-threonine + H2O <=> 4-Hydroxy-L-threonine + Orthophosphate (R05086, EC 4.2.3.1). Catalysed by threonine synthase: thrC (ABM428_04500).
* Pyridoxine <=> Pyridoxal. Pyridoxine + Oxygen <=> Pyridoxal + Hydrogen peroxide (R01711, EC 1.4.3.5). Catalysed by pyridoxamine 5'-phosphate oxidase: pdxH.
* Pyridoxamine phosphate => Pyridoxal phosphate. Pyridoxamine phosphate + H2O + Oxygen <=> Pyridoxal phosphate + Ammonia + Hydrogen peroxide (R00277, EC 1.4.3.5). Catalysed by pyridoxamine 5'-phosphate oxidase: pdxH.
* Pyridoxamine <=> Pyridoxal. Pyridoxamine + H2O + Oxygen <=> Pyridoxal + Ammonia + Hydrogen peroxide (R01710, EC 1.4.3.5). Catalysed by pyridoxamine 5'-phosphate oxidase: pdxH.

This pathway is Vitamin B6 metabolism - Sulfitobacter sp. TCYB15.
KEGG pathway suly00750
Class: Metabolism > Metabolism of cofactors and vitamins
